Gut microbiome atlas model msp_1182: Pentose and glucuronate interconversions
Organism: Verrucomicrobia bacterium CIM:MAG 792 1 (metagenomic species pangenome msp_1182)
14 reactions.
The model file names no subsystems; reactions are grouped by the subsystem or pathway that their identifiers have in BiGG, VMH, KEGG or MetaCyc, so a group may be only a fragment of its pathway.

1. UDPglucose:NAD+ oxidoreductase (rxn00211), EC 1.1.1.22
   H2O + 2 NAD + UDP-glucose -> 2 NADH + 3 H+ + UDPglucuronate  (cytosol)

2. D-xylose:NAD+ 1-oxidoreductase (rxn01041), EC 1.1.1.175, 1.1.1.121
   NAD + Xylose <-> NADH + H+ + D-Xylonolactone  (cytosol)

3. D-xylose:NADP+ 1-oxidoreductase (rxn01042), EC 1.1.1.179
   NADP + Xylose <-> NADPH + H+ + D-Xylonolactone  (cytosol)

4. ATP:D-xylulose 5-phosphotransferase (rxn01199), EC 2.7.1.17
   ATP + D-Lyxulose -> ADP + D-Xylulose5-phosphate  (cytosol)

5. L-Arabinose ketol-isomerase (rxn01292), EC 5.3.1.4
   L-Arabinose <-> L-Ribulose  (cytosol)

6. ATP:L-rhamnulose 1-phosphotransferase (rxn01390), EC 2.7.1.5
   ATP + L-Lyxulose <-> ADP + L-Xylulose 1-phosphate  (cytosol)

7. D-Xylonate hydro-lyase (rxn01753), EC 4.2.1.82
   D-Xylonate -> H2O + 2-Dehydro-3-deoxy-D-xylonate  (cytosol)

8. 5-Dehydro-4-deoxy-D-glucuronate ketol-isomerase (rxn03043), EC 5.3.1.17
   5-Dehydro-4-deoxy-D-glucuronate <-> 2,5-Diketo-3-deoxy-D-gluconate  (cytosol)

9. 2-Dehydro-3-deoxy-D-gluconate:NAD+ 5-oxidoreductase (rxn01124), EC 1.1.1.125, 1.1.1.127
   NADH + H+ + 2,5-Diketo-3-deoxy-D-gluconate -> NAD + 2-keto-3-deoxygluconate  (cytosol)

10. D-mannonate hydro-lyase (rxn03885), EC 4.2.1.8
   D-Mannonate -> H2O + 2-keto-3-deoxygluconate  (cytosol)

11. rxn05122, EC 3.2.1.67
   H2O + Digalacturonate -> 2 D-Galacturonate  (cytosol)

12. D-Galacturonate ketol-isomerase (rxn01457), EC 5.3.1.12
   D-Galacturonate <-> D-Tagaturonate  (cytosol)

13. beta-D-Glucuronoside glucuronosohydrolase (rxn06005), EC 3.2.1.31
   H2O + Glucuronide -> Alcohol + Glucuronate  (cytosol)

14. D-Glucuronate ketol-isomerase (rxn01080), EC 5.3.1.12
   Glucuronate <-> D-Fructuronate  (cytosol)